SRR9205930.asm1 (Gibbons-Lab/2021_microbiome_course_data): Transport
Organism: an organism or community that the file does not name
107 reactions and 55 genes.
The model file names no subsystems; reactions are grouped by the subsystem or pathway that their identifiers have in BiGG, VMH, KEGG or MetaCyc, so a group may be only a fragment of its pathway.

reaction | equation | compartment | EC | gene rule | PMID
3MBAt6: 3 methylbutanoic acid transport H symport | 3 methylbutanoic acid [cytosol] + H+ [cytosol] <-> 3 methylbutanoic acid [extracellular space] + H+ [extracellular space] | several | - | - | -
4HPRO_LT_Et: Trans-4-Hydroxy-L-proline transport (transport mechanism unknown - evidence from biolog data) | Trans 4 Hydroxy L proline [extracellular space] <-> Trans 4 Hydroxy L proline [cytosol] | several | - | - | -
ACGApts: N-Acetyl-D-glucosamine transport via PEP:Pyr PTS | N-Acetyl-D-glucosamine [extracellular space] + Phosphoenolpyruvate [cytosol] -> N-Acetyl-D-glucosamine 6-phosphate [cytosol] + Pyruvate [cytosol] | several | - | k141_33_62 | -
GALpts: Galactose transport via PTS | D-Galactose [extracellular space] + Phosphoenolpyruvate [cytosol] <-> D-Galactose 6-phosphate [cytosol] + Pyruvate [cytosol] | several | - | k141_33_62 | -
ALAabc: L-alanine transport via ABC system | L-Alanine [extracellular space] + ATP [cytosol] + H2O [cytosol] -> ADP [cytosol] + L-Alanine [cytosol] + H+ [cytosol] + Phosphate [cytosol] | several | - | k141_29_182 or k141_39_27 or k141_8_19 | -
ARBT6Pt | Arbutin 6-phosphate [extracellular space] <-> Arbutin 6-phosphate [cytosol] | several | - | - | -
ARBTpts: Arbutin transport via PEPPyr PTS | Arbutin [extracellular space] + Phosphoenolpyruvate [cytosol] -> Arbutin 6-phosphate [cytosol] + Pyruvate [cytosol] | several | - | k141_33_62 | -
ARBt2r: L-arabinose transport via proton symport | L-Arabinose [extracellular space] + H+ [extracellular space] -> L-Arabinose [cytosol] + H+ [cytosol] | several | - | k141_52_125 | -
ASPabc: L-aspartate transport via ABC system | L-Aspartate [extracellular space] + ATP [cytosol] + H2O [cytosol] -> ADP [cytosol] + L-Aspartate [cytosol] + H+ [cytosol] + Phosphate [cytosol] | several | 3.6.3.21 | k141_24_161 or k141_29_182 or k141_39_27 | -
CA2abc1: Calcium efflux  via ABC system | ATP [cytosol] + Calcium [cytosol] + H2O [cytosol] -> ADP [cytosol] + Calcium [extracellular space] + H+ [cytosol] + Phosphate [cytosol] | several | 3.6.3.8 | k141_21_214 | -
CD2abc1: Cadmium transport out via ABC system | ATP [cytosol] + Cadmium [cytosol] + H2O [cytosol] -> ADP [cytosol] + Cadmium [extracellular space] + H+ [cytosol] + Phosphate [cytosol] | several | 3.6.3.3, 3.6.3.46 | k141_42_93 or k141_52_118 | -
CD2t4: Cadminum transport out via antiport | Cadmium [cytosol] + H+ [extracellular space] + Potassium [extracellular space] -> Cadmium [extracellular space] + H+ [cytosol] + Potassium [cytosol] | several | - | k141_42_34 | -
CHLabc: Choline transport via ABC system | ATP [cytosol] + Choline [extracellular space] + H2O [cytosol] -> ADP [cytosol] + Choline [cytosol] + H+ [cytosol] + Phosphate [cytosol] | several | - | k141_29_114 or k141_62_78 | -
CYSabc: L-cysteine transport via ABC system | ATP [cytosol] + L-Cysteine [extracellular space] + H2O [cytosol] -> ADP [cytosol] + L-Cysteine [cytosol] + H+ [cytosol] + Phosphate [cytosol] | several | 3.6.3.21 | k141_29_182 or k141_38_202 or k141_39_27 | -
Clt: Major Facilitator(MFS) TCDB:2.A.1.14.6 | Chloride [extracellular space] <-> Chloride [cytosol] | several | - | k141_62_143 | -
DALAt2r: D-alanine transport via proton symport | D-Alanine [extracellular space] + H+ [extracellular space] -> D-Alanine [cytosol] + H+ [cytosol] | several | - | k141_52_153 | -
DDCAt2pp: Dodecanoate transport via proton symport | Dodecanoate (n-C12:0) [periplasm] + H+ [periplasm] -> Dodecanoate (n-C12:0) [cytosol] + H+ [cytosol] | several | - | - | -
DHAt: Dihydroxyacetone transport via facilitated diffusion | Dihydroxyacetone [extracellular space] <-> Dihydroxyacetone [cytosol] | several | - | k141_60_77 | -
DIACTt: Diacetyl diffusion | Diacetyl [cytosol] <-> Diacetyl [extracellular space] | several | - | - | -
DSERt2: D-serine transport via proton symport | H+ [extracellular space] + D-Serine [extracellular space] -> H+ [cytosol] + D-Serine [cytosol] | several | - | k141_52_153 | -
ETHAt6: Ethanolamine transport inout via proton symport | Ethanolamine [extracellular space] + H+ [extracellular space] -> Ethanolamine [cytosol] + H+ [cytosol] | several | - | - | -
FE2abc: Iron (II) transport via ABC system | ATP [cytosol] + Fe2+ [extracellular space] + H2O [cytosol] -> ADP [cytosol] + Fe2+ [cytosol] + H+ [cytosol] + Phosphate [cytosol] | several | - | k141_33_44 or k141_52_274 | -
FE3abc: Iron (III) transport via ABC system | ATP [cytosol] + Iron (Fe3+) [extracellular space] + H2O [cytosol] -> ADP [cytosol] + Iron (Fe3+) [cytosol] + H+ [cytosol] + Phosphate [cytosol] | several | 3.6.3.30 | k141_42_88 or k141_52_274 or k141_52_275 or k141_60_202 or (k141_29_182 and k141_8_19) or (k141_52_274 and k141_52_275) or (k141_52_275 and k141_60_202) | -
FEDCabc: Iron  III  dicitrate transport via ABC system | ATP [cytosol] + 2 Citrate [extracellular space] + Iron (Fe3+) [extracellular space] + H2O [cytosol] -> ADP [cytosol] + 2 Citrate [cytosol] + Iron (Fe3+) [cytosol] + H+ [cytosol] + Phosphate [cytosol] | several | - | k141_52_275 or k141_52_319 or (k141_42_88 and k141_52_275) | -
FORt2: Formate transport in via proton symport | Formate [extracellular space] + H+ [extracellular space] -> Formate [cytosol] + H+ [cytosol] | several | - | k141_38_169 | -
FRUpts: D-fructose transport via PEP:Pyr PTS | D-Fructose [extracellular space] + Phosphoenolpyruvate [cytosol] -> D-Fructose 1-phosphate [cytosol] + Pyruvate [cytosol] | several | - | k141_33_62 | -
FRUt3: D-fructose transport in via proton symport (periplasm) | D-Fructose [periplasm] + H+ [periplasm] -> D-Fructose [cytosol] + H+ [cytosol] | several | - | k141_52_125 | -
GALTpts: Galactitol transport via PEP:Pyr PTS | Galactitol [extracellular space] + Phosphoenolpyruvate [cytosol] -> Galactitol 1-phosphate [cytosol] + Pyruvate [cytosol] | several | - | k141_33_62 | -
GALUR_Et: D-Galacturonate transport (transport mechanism unknown - evidence from biolog data) | D-Galacturonate [extracellular space] <-> D-Galacturonate [cytosol] | several | - | - | -
GALURt2r: D-galacturonate transport via proton symport, reversible | D-Galacturonate [extracellular space] + H+ [extracellular space] -> D-Galacturonate [cytosol] + H+ [cytosol] | several | - | k141_60_17 | -
GALt2: D galactose transport in via proton symport | D-Galactose [extracellular space] + H+ [extracellular space] -> D-Galactose [cytosol] + H+ [cytosol] | several | - | k141_52_125 | -
GAMpts: D-glucosamine transport via PEP:Pyr PTS | D-Glucosamine [extracellular space] + Phosphoenolpyruvate [cytosol] -> D-Glucosamine 6-phosphate [cytosol] + Pyruvate [cytosol] | several | - | k141_33_62 | -
GLCURt2r: D-glucuronate transport via proton symport, reversible | D-Glucuronate [extracellular space] + H+ [extracellular space] -> D-Glucuronate [cytosol] + H+ [cytosol] | several | - | k141_60_148 or k141_60_17 | -
GLCpts: D-glucose transport via PEP:Pyr PTS | D-Glucose [extracellular space] + Phosphoenolpyruvate [cytosol] -> D-Glucose 6-phosphate [cytosol] + Pyruvate [cytosol] | several | - | k141_33_62 | -
GLNabc: L-glutamine transport via ABC system | ATP [cytosol] + L-Glutamine [extracellular space] + H2O [cytosol] -> ADP [cytosol] + L-Glutamine [cytosol] + H+ [cytosol] + Phosphate [cytosol] | several | 3.6.3.21 | k141_24_161 or k141_29_182 or k141_38_202 or k141_39_27 or k141_41_5 | -
GLUCAN2abc: Glucan transport via ATP transporter | ATP [cytosol] + Beta-1,3/1,4-glucan (Barley, n=6, Glc beta1->3,4 Glc) [extracellular space] + H2O [cytosol] -> ADP [cytosol] + Beta-1,3/1,4-glucan (Barley, n=6, Glc beta1->3,4 Glc) [cytosol] + H+ [cytosol] + Phosphate [cytosol] | several | - | - | -
GLUCANabc: Glucan transport via ATP transporter | ATP [cytosol] + Beta-1,3/1,4-glucan (Barley, n=4, Glc beta1->3,4 Glc) [extracellular space] + H2O [cytosol] -> ADP [cytosol] + Beta-1,3/1,4-glucan (Barley, n=4, Glc beta1->3,4 Glc) [cytosol] + H+ [cytosol] + Phosphate [cytosol] | several | - | - | -
GLUabc: L-glutamate transport via ABC system | ATP [cytosol] + L-Glutamate [extracellular space] + H2O [cytosol] -> ADP [cytosol] + L-Glutamate [cytosol] + H+ [cytosol] + Phosphate [cytosol] | several | 3.6.3.21 | k141_24_161 or k141_29_182 or k141_39_27 | -
GLY3Pt2: Glycerol 3 phosphate transport in via proton symport | Glycerol 3-phosphate [extracellular space] + H+ [extracellular space] -> Glycerol 3-phosphate [cytosol] + H+ [cytosol] | several | - | k141_62_70 | -
GLYBabc: Glycine betaine transport via ABC system | ATP [cytosol] + Glycine betaine [extracellular space] + H2O [cytosol] -> ADP [cytosol] + Glycine betaine [cytosol] + H+ [cytosol] + Phosphate [cytosol] | several | - | k141_29_114 or k141_42_88 or k141_62_78 or k141_8_19 | -
GLYC3Pt6: Glycerol-3-phosphate : phosphate antiporter | Glycerol 3-phosphate [extracellular space] + Phosphate [cytosol] -> Glycerol 3-phosphate [cytosol] + Phosphate [extracellular space] | several | - | k141_62_70 | -
GLYabcpp: Glycine transport via ABC system | ATP [cytosol] + Glycine [periplasm] + H2O [cytosol] -> ADP [cytosol] + Glycine [cytosol] + H+ [cytosol] + Phosphate [cytosol] | several | - | k141_24_161 or k141_8_19 | -
GTHRDt2_1: Glutathione transport | ATP [cytosol] + Reduced glutathione [extracellular space] + H2O [cytosol] -> ADP [cytosol] + Reduced glutathione [cytosol] + H+ [cytosol] + Phosphate [cytosol] | several | - | k141_24_161 or k141_38_202 | -
H2St1: H2s transport (diffusion) | Hydrogen sulfide [cytosol] <-> Hydrogen sulfide [extracellular space] | several | - | none (spontaneous) | -
HDCAt2pp: Hexadecanoate transport via proton symport | H+ [periplasm] + Hexadecanoate (n-C16:0) [periplasm] -> H+ [cytosol] + Hexadecanoate (n-C16:0) [cytosol] | several | - | - | -
HISabc: L-histidine transport via ABC system | ATP [cytosol] + H2O [cytosol] + L-Histidine [extracellular space] -> ADP [cytosol] + H+ [cytosol] + L-Histidine [cytosol] + Phosphate [cytosol] | several | 3.6.3.21 | k141_29_182 or k141_39_27 or k141_62_74 | -
ILEabc: L-isoleucine transport via ABC system | ATP [cytosol] + H2O [cytosol] + L-Isoleucine [extracellular space] -> ADP [cytosol] + H+ [cytosol] + L-Isoleucine [cytosol] + Phosphate [cytosol] | several | - | k141_29_182 or k141_39_27 or k141_8_19 | -
INOST_Et: Myo-Inositol transport (transport mechanism unknown - evidence from biolog data) | Myo-Inositol [extracellular space] <-> Myo-Inositol [cytosol] | several | - | - | -
INSTabc: Inositol transport in via ABC transport | ATP [cytosol] + H2O [cytosol] + Myo-Inositol [extracellular space] -> ADP [cytosol] + H+ [cytosol] + Myo-Inositol [cytosol] + Phosphate [cytosol] | several | - | k141_29_182 | -
INSTt2: Inositol transport in via proton symport | H+ [extracellular space] + Myo-Inositol [extracellular space] -> H+ [cytosol] + Myo-Inositol [cytosol] | several | - | k141_52_125 | -
Kabc: Potassium ABC transporter | ATP [cytosol] + H2O [cytosol] + Potassium [extracellular space] -> ADP [cytosol] + H+ [cytosol] + Potassium [cytosol] + Phosphate [cytosol] | several | 3.6.3.10, 3.6.3.12 | k141_52_117 or k141_52_118 or (k141_52_117 and k141_52_118) or (k141_52_117 and k141_52_118 and k141_52_119) | -
LEUabc: L-leucine transport via ABC system | ATP [cytosol] + H2O [cytosol] + L-Leucine [extracellular space] -> ADP [cytosol] + H+ [cytosol] + L-Leucine [cytosol] + Phosphate [cytosol] | several | - | k141_29_182 or k141_39_27 or k141_8_19 | -
LEUt4rpp: L-leucine transport in via sodium symport | L-Leucine [periplasm] + Sodium [periplasm] <-> L-Leucine [cytosol] + Sodium [cytosol] | several | - | - | -
LMN2abc: Laminoribiose transport via ABC-transporter | ATP [cytosol] + H2O [cytosol] + Laminaribiose [extracellular space] -> ADP [cytosol] + H+ [cytosol] + Laminaribiose [cytosol] + Phosphate [cytosol] | several | - | - | -
MALTpts: Maltose transport via PEP:Pyr PTS | Maltose [extracellular space] + Phosphoenolpyruvate [cytosol] -> Maltose 6'-phosphate [cytosol] + Pyruvate [cytosol] | several | - | k141_33_62 | -
MALt10: Malate HNa lactate antiporter | 2 H+ [extracellular space] + L-Lactate [cytosol] + L-Malate [extracellular space] + Sodium [cytosol] -> 2 H+ [cytosol] + L-Lactate [extracellular space] + L-Malate [cytosol] + Sodium [extracellular space] | several | - | k141_21_143 | -
MANTRabc: Mannotriose transport via ABC transporter | ATP [cytosol] + H2O [cytosol] + Mannotriose (beta-1,4) [extracellular space] -> ADP [cytosol] + H+ [cytosol] + Mannotriose (beta-1,4) [cytosol] + Phosphate [cytosol] | several | - | - | -
MANpts: D-mannose transport via PEP:Pyr PTS | D-Mannose [extracellular space] + Phosphoenolpyruvate [cytosol] -> D-Mannose 6-phosphate [cytosol] + Pyruvate [cytosol] | several | - | k141_33_62 | -
METDabc: D-methionine transport via ABC system | ATP [cytosol] + H2O [cytosol] + D-Methionine [extracellular space] -> ADP [cytosol] + H+ [cytosol] + D-Methionine [cytosol] + Phosphate [cytosol] | several | - | k141_24_161 or k141_38_202 or k141_41_5 | -
METSabc: L methionine S oxide transport via ABC system | ATP [cytosol] + H2O [cytosol] + L Methionine S oxide [extracellular space] -> ADP [cytosol] + H+ [cytosol] + L Methionine S oxide [cytosol] + Phosphate [cytosol] | several | - | k141_38_202 or k141_41_5 | -
METabc: L-methionine transport via ABC system | ATP [cytosol] + H2O [cytosol] + L-Methionine [extracellular space] -> ADP [cytosol] + H+ [cytosol] + L-Methionine [cytosol] + Phosphate [cytosol] | several | - | k141_24_161 or k141_29_182 or k141_38_202 or k141_39_27 or k141_41_5 | -
MGt5: Magnesium transport in/out via permease (no H+) | Magnesium [cytosol] <-> Magnesium [extracellular space] | several | - | k141_29_157 or k141_41_257 or k141_8_86 | -
MNLpts: Mannitol transport via PEP:Pyr PTS | D-Mannitol [extracellular space] + Phosphoenolpyruvate [cytosol] -> D-Mannitol 1-phosphate [cytosol] + Pyruvate [cytosol] | several | - | k141_33_60 or (k141_33_60 and k141_33_62) | -
MSO3abc: Methanesulfonate transport via ABC system | ATP [cytosol] + H2O [cytosol] + Methanesulfonate [extracellular space] -> ADP [cytosol] + H+ [cytosol] + Methanesulfonate [cytosol] + Phosphate [cytosol] | several | - | k141_60_46 | -
NADHNQR: NADH: quinone oxidoreductas, NQR-type | 4 H+ [cytosol] + Sodium [cytosol] + Nicotinamide adenine dinucleotide - reduced [cytosol] + Ubiquinone-8 [cytosol] -> 3 H+ [periplasm] + Sodium [periplasm] + Nicotinamide adenine dinucleotide [cytosol] + Ubiquinol-8 [cytosol] | several | - | k141_38_47 and k141_38_48 and k141_38_49 and k141_38_51 | -
NAt3_2: Sodium proton antiporter (H:NA is 2) | 2 H+ [extracellular space] + Sodium [cytosol] -> 2 H+ [cytosol] + Sodium [extracellular space] | several | - | k141_52_383 or k141_62_19 or (k141_21_143 and k141_62_19) | -
OCDCAt2pp: Octadecanoate transport via proton symport | H+ [periplasm] + Octadecanoate (n-C18:0) [periplasm] -> H+ [cytosol] + Octadecanoate (n-C18:0) [cytosol] | several | - | - | -
OCDCEAt2pp: Octadecenoate transport via proton symport | H+ [periplasm] + Octadecenoate (n-C18:1) [periplasm] -> H+ [cytosol] + Octadecenoate (n-C18:1) [cytosol] | several | - | - | -
OXAt_1 | Oxalate [extracellular space] <-> Oxalate [cytosol] | several | - | - | -
PPANA: Inorganic diphosphatase (sodium translocation) | H2O [cytosol] + Sodium [cytosol] + Diphosphate [cytosol] -> H+ [cytosol] + Sodium [extracellular space] + 2 Phosphate [cytosol] | several | - | k141_38_46 | -
PPAP_Et: Propanoyl phosphate transport (transport mechanism unknown - evidence from biolog data) | Propanoyl phosphate [extracellular space] <-> Propanoyl phosphate [cytosol] | several | - | - | -
PROabc: L-proline transport via ABC system | ATP [cytosol] + H2O [cytosol] + L-Proline [extracellular space] -> ADP [cytosol] + H+ [cytosol] + Phosphate [cytosol] + L-Proline [cytosol] | several | - | k141_29_182 or k141_39_27 or k141_42_88 or k141_62_78 or k141_8_19 | -
PTRCabc: Putrescine transport via ABC system | ATP [cytosol] + H2O [cytosol] + Putrescine [extracellular space] -> ADP [cytosol] + H+ [cytosol] + Phosphate [cytosol] + Putrescine [cytosol] | several | 3.6.3.31 | k141_33_34 or k141_38_202 or k141_38_79 or k141_62_78 | -
RAFFINt2: Raffinose transport in via proton symport | H+ [extracellular space] + Raffinose [extracellular space] -> H+ [cytosol] + Raffinose [cytosol] | several | - | - | -
SERabcpp: L-serine transport via ABC system (periplasm) | ATP [cytosol] + H2O [cytosol] + L-Serine [periplasm] -> ADP [cytosol] + H+ [cytosol] + Phosphate [cytosol] + L-Serine [cytosol] | several | - | k141_8_19 | -
SMIA2abc: Siderophore Mediated Iron Acquisition: Staphyloferrin B transport via ABC | ATP [cytosol] + H2O [cytosol] + Iron bound extracellular staphyloferrin A [extracellular space] -> ADP [cytosol] + Fe2+ [cytosol] + H+ [cytosol] + Phosphate [cytosol] + Staphyloferrin A [cytosol] | several | - | k141_52_274 | -
SMIA1Eabc: Siderophore Mediated Iron Acquisition: Staphyloferrin A export | ATP [cytosol] + H2O [cytosol] + Staphyloferrin A [cytosol] -> ADP [cytosol] + H+ [cytosol] + Phosphate [cytosol] + Staphyloferrin A [extracellular space] | several | - | k141_52_274 | -
SO4t2: Sulfate transport in via proton symport | H+ [extracellular space] + Sulfate [extracellular space] -> H+ [cytosol] + Sulfate [cytosol] | several | - | k141_62_6 | -
SPMDabc: Spermidine transport via ABC system | ATP [cytosol] + H2O [cytosol] + Spermidine [extracellular space] -> ADP [cytosol] + H+ [cytosol] + Phosphate [cytosol] + Spermidine [cytosol] | several | 3.6.3.31 | k141_38_202 or k141_38_79 | -
SUCpts: Sucrose transport via PEP:Pyr PTS | Phosphoenolpyruvate [cytosol] + Sucrose [extracellular space] -> Pyruvate [cytosol] + Sucrose 6-phosphate [cytosol] | several | - | k141_33_62 | -
SULabc: Sulfate transport via ABC system | ATP [cytosol] + H2O [cytosol] + Sulfate [extracellular space] -> ADP [cytosol] + H+ [cytosol] + Phosphate [cytosol] + Sulfate [cytosol] | several | 3.6.3.25 | k141_38_202 or k141_39_27 or k141_62_6 or (k141_39_27 and k141_62_6) | -
TARTR_D_Et: D-tartrate transport (transport mechanism unknown - evidence from biolog data) | D-tartrate [extracellular space] <-> D-tartrate [cytosol] | several | - | - | -
THMabc: Thiamine transport via ABC system | ATP [cytosol] + H2O [cytosol] + Thiamin [extracellular space] -> ADP [cytosol] + H+ [cytosol] + Phosphate [cytosol] + Thiamin [cytosol] | several | - | k141_60_179 | -
TREpts: Trehalose transport via PEP:Pyr PTS | Phosphoenolpyruvate [cytosol] + Trehalose [extracellular space] -> Pyruvate [cytosol] + Alpha,alpha'-Trehalose 6-phosphate [cytosol] | several | 2.7.1.69 | k141_33_62 | -
TSULabc: Thiosulfate transport via ABC system | ATP [cytosol] + H2O [cytosol] + Thiosulfate [extracellular space] -> ADP [cytosol] + H+ [cytosol] + Phosphate [cytosol] + Thiosulfate [cytosol] | several | 3.6.3.25 | k141_39_27 and k141_62_6 | -
VALabc: L-valine transport via ABC system | ATP [cytosol] + H2O [cytosol] + L-Valine [extracellular space] -> ADP [cytosol] + H+ [cytosol] + Phosphate [cytosol] + L-Valine [cytosol] | several | - | k141_29_182 or k141_39_27 or k141_8_19 | -
XYL3abc: Xylotriose ABC transport | ATP [cytosol] + H2O [cytosol] + Xylotriose [extracellular space] -> ADP [cytosol] + H+ [cytosol] + Phosphate [cytosol] + Xylotriose [cytosol] | several | - | - | -
XYLANabc: Oligo-xylan ABC transport | ATP [cytosol] + H2O [cytosol] + Xylan (4 backbone units, 1 glcur side chain) [extracellular space] -> ADP [cytosol] + H+ [cytosol] + Phosphate [cytosol] + Xylan (4 backbone units, 1 glcur side chain) [cytosol] | several | - | - | -
XYLBabc: Xylobiose ABC transport | ATP [cytosol] + H2O [cytosol] + Xylobiose [extracellular space] -> ADP [cytosol] + H+ [cytosol] + Phosphate [cytosol] + Xylobiose [cytosol] | several | - | - | -
XYLabc: D-xylose transport via ABC system | ATP [cytosol] + H2O [cytosol] + D-Xylose [extracellular space] -> ADP [cytosol] + H+ [cytosol] + Phosphate [cytosol] + D-Xylose [cytosol] | several | - | k141_41_5 | -
XYLt2: D-xylose transport in via proton symport | H+ [extracellular space] + D-Xylose [extracellular space] -> H+ [cytosol] + D-Xylose [cytosol] | several | - | k141_28_19 or k141_52_125 | -
r0963: Facilitated diffusion | Folate [extracellular space] -> Folate [cytosol] | several | - | - | -
ACTNabc: Acetoin transport via ABC system | R Acetoin [extracellular space] + ATP [cytosol] + H2O [cytosol] -> R Acetoin [cytosol] + ADP [cytosol] + H+ [cytosol] + Phosphate [cytosol] | several | - | k141_29_182 or (k141_24_163 and k141_29_182 and k141_42_88) | -
ACTNabc1: Acetoin efflux  via ABC system | R Acetoin [cytosol] + ATP [cytosol] + H2O [cytosol] -> R Acetoin [extracellular space] + ADP [cytosol] + H+ [cytosol] + Phosphate [cytosol] | several | - | k141_24_163 and k141_29_182 and k141_42_88 | -
COBALTt5: Cobalt (Co+2) transport via diffusion (extracellular to cytoplasm) | Co2+ [cytosol] <-> Co2+ [extracellular space] | several | - | k141_29_157 or k141_41_257 | -
COabc: Cobalt transport via ABC system | ATP [cytosol] + Co2+ [extracellular space] + H2O [cytosol] -> ADP [cytosol] + Co2+ [cytosol] + H+ [cytosol] + Phosphate [cytosol] | several | - | k141_60_46 | -
Cuabc: Copper transport via ABC system | ATP [cytosol] + Copper [extracellular space] + H2O [cytosol] -> ADP [cytosol] + Copper [cytosol] + H+ [cytosol] + Phosphate [cytosol] | several | 3.6.3.4 | k141_52_118 | -
Cut1: Copper export via ATPase | ATP [cytosol] + Copper [cytosol] + H2O [cytosol] -> ADP [cytosol] + Copper [extracellular space] + H+ [cytosol] + Phosphate [cytosol] | several | 3.6.3.4 | k141_42_93 or k141_52_118 or (k141_42_93 and k141_52_118) | -
MNabc: Manganese transport via ABC system | ATP [cytosol] + H2O [cytosol] + Manganese [extracellular space] -> ADP [cytosol] + H+ [cytosol] + Manganese [cytosol] + Phosphate [cytosol] | several | 3.6.3.35 | k141_32_12 or k141_60_202 or (k141_38_79 and k141_60_142) or (k141_38_79 and k141_60_142 and k141_60_201) | -
Mn2t | 2 H+ [extracellular space] + Manganese [cytosol] -> 2 H+ [cytosol] + Manganese [extracellular space] | several | - | k141_11_31 | -
MNt2: Manganese transport in via proton symport | H+ [extracellular space] + Manganese [extracellular space] -> H+ [cytosol] + Manganese [cytosol] | several | - | k141_11_31 | -
MOBDabc: Molybdate transport via ABC system | ATP [cytosol] + H2O [cytosol] + Molybdate [extracellular space] -> ADP [cytosol] + H+ [cytosol] + Molybdate [cytosol] + Phosphate [cytosol] | several | 3.6.3.29 | k141_11_38 or k141_39_27 or k141_52_192 | -
MOBDabc_rev: T06232b | ATP [cytosol] + H2O [cytosol] + Molybdate [cytosol] -> ADP [cytosol] + H+ [cytosol] + Molybdate [extracellular space] + Phosphate [cytosol] | several | 3.6.3.29 | k141_11_38 | -
NIabc: Nickel transport via ABC system | ATP [cytosol] + H2O [cytosol] + Nickel [extracellular space] -> ADP [cytosol] + H+ [cytosol] + Nickel [cytosol] + Phosphate [cytosol] | several | 3.6.3.24 | k141_24_161 | -
NIt5: Nickel transport in/out via permease(noH+) | Nickel [cytosol] <-> Nickel [extracellular space] | several | - | k141_29_157 | -
ZN2t4: Zinc transport out via antiport | H+ [extracellular space] + Potassium [extracellular space] + Zinc [cytosol] -> H+ [cytosol] + Potassium [cytosol] + Zinc [extracellular space] | several | - | k141_42_34 | -
ZNabc: Zinc transport via ABC system | ATP [cytosol] + H2O [cytosol] + Zinc [extracellular space] -> ADP [cytosol] + H+ [cytosol] + Phosphate [cytosol] + Zinc [cytosol] | several | 3.6.3.5 | k141_60_142 or k141_60_202 or (k141_60_142 and k141_60_202) or (k141_38_79 and k141_60_142 and k141_60_201) | -

Genes: k141_33_62, k141_29_182, k141_24_163, k141_42_88, k141_39_27, k141_8_19, k141_52_125, k141_24_161, k141_21_214, k141_42_93, k141_52_118, k141_42_34, k141_29_114, k141_62_78, k141_29_157, k141_41_257, k141_60_46, k141_38_202, k141_62_143, k141_52_153, k141_60_77, k141_33_44, k141_52_274, k141_52_275, k141_60_202, k141_52_319, k141_38_169, k141_60_17, k141_60_148, k141_41_5, k141_62_70, k141_62_74, k141_52_117, k141_52_119, k141_21_143, k141_8_86, k141_33_60, k141_32_12, k141_38_79, k141_60_142, k141_60_201, k141_11_31, k141_11_38, k141_52_192, k141_38_47, k141_38_48, k141_38_49, k141_38_51, k141_52_383, k141_62_19, k141_38_46, k141_33_34, k141_62_6, k141_60_179, k141_28_19